One subsystem of Dias2019 - GSM model of S. pneumoniae R6 (bgoli/cbmpy-web-curator), a genome-scale metabolic model of an organism or community that the file does not name: 10 reactions and 8 genes.

- H2O + Sucrose 6-phosphate -> beta-D-Fructose + alpha-D-Glucose 6-phosphate in the cytoplasmic. Sucrose6-phosphate+H2O=>beta-D-Fructose+alpha-D-Glucose6-phosphate (EC 3.2.1.26), encoded by scrB [spr1568] or sacA [spr1617].
- D-Glucose 1-phosphate <-> alpha-D-Glucose 6-phosphate in the cytoplasmic. D-Glucose1-phosphate<=>D-Glucose6-phosphate (EC 5.4.2.2), encoded by pgm [spr1351].
- D-Glucose 1-phosphate <-> alpha-D-Glucose 6-phosphate in the cytoplasmic. D-Glucose1-phosphate<=>alpha-D-Glucose6-phosphate (EC 5.4.2.2), encoded by pgm [spr1351].
- alpha-D-Glucose 6-phosphate <-> beta-D-Fructose 6-phosphate in the cytoplasmic. alpha-D-Glucose6-phosphate<=>beta-D-Fructose6-phosphate (EC 5.3.1.9), encoded by pgi [spr1882].
- alpha-D-Glucose 6-phosphate -> beta-D-Fructose 6-phosphate in the cytoplasmic. alpha-D-Glucose6-phosphate=>beta-D-Fructose6-phosphate (EC 5.3.1.9), encoded by pgi [spr1882].
- beta-D-Fructose + ATP -> beta-D-Fructose 6-phosphate + ADP in the cytoplasmic. ATP+beta-D-Fructose=>ADP+beta-D-Fructose6-phosphate (EC 2.7.1.1, 2.7.1.4), encoded by scrK [spr1565].
- Orthophosphate + Sucrose -> beta-D-Fructose + D-Glucose 1-phosphate in the cytoplasmic. Sucrose+Orthophosphate=>beta-D-Fructose+D-Glucose1-phosphate (EC 2.4.1.7), encoded by gtfA [spr1709].
- D-Glucose 1-phosphate + UTP -> UDP-glucose + Diphosphate in the cytoplasmic. UTP+D-Glucose1-phosphate=>Diphosphate+UDP-glucose (EC 2.7.7.9), encoded by galU [spr1903].
- H2O + Sucrose -> beta-D-Fructose + alpha-D-Glucose in the cytoplasmic. Sucrose+H2O=>beta-D-Fructose+alpha-D-Glucose (EC 3.2.1.20, 3.2.1.26, 3.2.1.48), encoded by sacA [spr1617] or scrB [spr1568].
- alpha-D-Glucose + ATP -> alpha-D-Glucose 6-phosphate + ADP in the cytoplasmic. ATP+alpha-D-Glucose=>ADP+alpha-D-Glucose6-phosphate (EC 2.7.1.1, 2.7.1.2), encoded by glcK [spr0584].

Subsystem: Starch and sucrose metabolism